One subsystem of SRR9205990.asm1 (Gibbons-Lab/2021_microbiome_course_data), a genome-scale metabolic model of an organism or community that the file does not name: 104 reactions and 55 genes.
The model file names no subsystems; reactions are grouped by the subsystem or pathway that their identifiers have in BiGG, VMH, KEGG or MetaCyc, so a group may be only a fragment of its pathway.

1. 3 methylbutanoic acid transport H symport
   3 methylbutanoic acid [cytosol] + H+ [cytosol] <-> 3 methylbutanoic acid [extracellular space] + H+ [extracellular space]

2. Trans-4-Hydroxy-L-proline transport (transport mechanism unknown - evidence from biolog data)
   Trans 4 Hydroxy L proline [extracellular space] <-> Trans 4 Hydroxy L proline [cytosol]

3. N-Acetyl-D-glucosamine transport via PEP:Pyr PTS
   N-Acetyl-D-glucosamine [extracellular space] + Phosphoenolpyruvate [cytosol] -> N-Acetyl-D-glucosamine 6-phosphate [cytosol] + Pyruvate [cytosol]
   Genes: k141_44_62
   MetaNetX MNXR95253

4. Galactose transport via PTS
   D-Galactose [extracellular space] + Phosphoenolpyruvate [cytosol] <-> D-Galactose 6-phosphate [cytosol] + Pyruvate [cytosol]
   Genes: k141_44_62

5. L-alanine transport via ABC system
   L-Alanine [extracellular space] + ATP [cytosol] + H2O [cytosol] -> ADP [cytosol] + L-Alanine [cytosol] + H+ [cytosol] + Phosphate [cytosol]
   Genes: k141_33_131 or k141_34_29 or k141_9_19
   MetaNetX MNXR95703

6. ARBT6Pt
   Arbutin 6-phosphate [extracellular space] <-> Arbutin 6-phosphate [cytosol]

7. Arbutin transport via PEPPyr PTS
   Arbutin [extracellular space] + Phosphoenolpyruvate [cytosol] -> Arbutin 6-phosphate [cytosol] + Pyruvate [cytosol]
   Genes: k141_44_62
   Rhea 34943, 34944; MetaNetX MNXR95932

8. L-arabinose transport via proton symport
   L-Arabinose [extracellular space] + H+ [extracellular space] -> L-Arabinose [cytosol] + H+ [cytosol]
   Genes: k141_59_205
   MetaNetX MNXR95936

9. L-aspartate transport via ABC system, EC 3.6.3.21
   L-Aspartate [extracellular space] + ATP [cytosol] + H2O [cytosol] -> ADP [cytosol] + L-Aspartate [cytosol] + H+ [cytosol] + Phosphate [cytosol]
   Genes: k141_33_131 or k141_34_29 or k141_51_161
   Rhea 29039, 29040; MetaNetX MNXR96103

10. Calcium efflux  via ABC system, EC 3.6.3.8
   ATP [cytosol] + Calcium [cytosol] + H2O [cytosol] -> ADP [cytosol] + Calcium [extracellular space] + H+ [cytosol] + Phosphate [cytosol]
   Genes: k141_23_134
   Rhea 18105, 18106; MetaNetX MNXR96435

11. Cadmium transport out via ABC system, EC 3.6.3.3, 3.6.3.46
   ATP [cytosol] + Cadmium [cytosol] + H2O [cytosol] -> ADP [cytosol] + Cadmium [extracellular space] + H+ [cytosol] + Phosphate [cytosol]
   Genes: k141_59_198 or k141_59_93
   Rhea 12132, 12133; MetaNetX MNXR96495

12. Cadminum transport out via antiport
   Cadmium [cytosol] + H+ [extracellular space] + Potassium [extracellular space] -> Cadmium [extracellular space] + H+ [cytosol] + Potassium [cytosol]
   Genes: k141_59_34
   MetaNetX MNXR96498

13. Choline transport via ABC system
   ATP [cytosol] + Choline [extracellular space] + H2O [cytosol] -> ADP [cytosol] + Choline [cytosol] + H+ [cytosol] + Phosphate [cytosol]
   Genes: k141_33_62 or k141_38_19
   Rhea 38715, 38716; MetaNetX MNXR96691

14. L-cysteine transport via ABC system, EC 3.6.3.21
   ATP [cytosol] + L-Cysteine [extracellular space] + H2O [cytosol] -> ADP [cytosol] + L-Cysteine [cytosol] + H+ [cytosol] + Phosphate [cytosol]
   Genes: k141_33_131 or k141_34_29 or k141_49_202
   Rhea 29783, 29784; MetaNetX MNXR97025

15. Major Facilitator(MFS) TCDB:2.A.1.14.6
   Chloride [extracellular space] <-> Chloride [cytosol]
   Genes: k141_38_84
   Rhea 29823, 29824; MetaNetX MNXR96797

16. D-alanine transport via proton symport
   D-Alanine [extracellular space] + H+ [extracellular space] -> D-Alanine [cytosol] + H+ [cytosol]
   Genes: k141_59_233
   Rhea 28903, 28904; MetaNetX MNXR97135

17. Dodecanoate transport via proton symport
   Dodecanoate (n-C12:0) [periplasm] + H+ [periplasm] -> Dodecanoate (n-C12:0) [cytosol] + H+ [cytosol]
   MetaNetX MNXR97210

18. Dihydroxyacetone transport via facilitated diffusion
   Dihydroxyacetone [extracellular space] <-> Dihydroxyacetone [cytosol]
   Genes: k141_68_77
   MetaNetX MNXR97367

19. D-serine transport via proton symport
   H+ [extracellular space] + D-Serine [extracellular space] -> H+ [cytosol] + D-Serine [cytosol]
   Genes: k141_59_233
   MetaNetX MNXR97798

20. Iron (II) transport via ABC system
   ATP [cytosol] + Fe2+ [extracellular space] + H2O [cytosol] -> ADP [cytosol] + Fe2+ [cytosol] + H+ [cytosol] + Phosphate [cytosol]
   Genes: k141_44_44 or k141_5_27
   MetaNetX MNXR99504

21. Iron (III) transport via ABC system, EC 3.6.3.30
   ATP [cytosol] + Iron (Fe3+) [extracellular space] + H2O [cytosol] -> ADP [cytosol] + Iron (Fe3+) [cytosol] + H+ [cytosol] + Phosphate [cytosol]
   Genes: k141_59_88 or k141_5_27 or k141_5_28 or k141_68_203 or (k141_33_131 and k141_9_19) or (k141_5_27 and k141_5_28) or (k141_5_28 and k141_68_203)
   Rhea 12332, 12333; MetaNetX MNXR99525

22. Iron  III  dicitrate transport via ABC system
   ATP [cytosol] + 2 Citrate [extracellular space] + Iron (Fe3+) [extracellular space] + H2O [cytosol] -> ADP [cytosol] + 2 Citrate [cytosol] + Iron (Fe3+) [cytosol] + H+ [cytosol] + Phosphate [cytosol]
   Genes: k141_5_28 or k141_66_26 or (k141_59_88 and k141_5_28)
   MetaNetX MNXR99538

23. Formate transport in via proton symport
   Formate [extracellular space] + H+ [extracellular space] -> Formate [cytosol] + H+ [cytosol]
   Genes: k141_49_169
   MetaNetX MNXR99621

24. D-fructose transport via PEP:Pyr PTS
   D-Fructose [extracellular space] + Phosphoenolpyruvate [cytosol] -> D-Fructose 1-phosphate [cytosol] + Pyruvate [cytosol]
   Genes: k141_44_62
   MetaNetX MNXR99661

25. D-fructose transport in via proton symport (periplasm)
   D-Fructose [periplasm] + H+ [periplasm] -> D-Fructose [cytosol] + H+ [cytosol]
   Genes: k141_59_205
   MetaNetX MNXR99664

26. Galactitol transport via PEP:Pyr PTS
   Galactitol [extracellular space] + Phosphoenolpyruvate [cytosol] -> Galactitol 1-phosphate [cytosol] + Pyruvate [cytosol]
   Genes: k141_44_62
   MetaNetX MNXR100018

27. D-Galacturonate transport (transport mechanism unknown - evidence from biolog data)
   D-Galacturonate [extracellular space] <-> D-Galacturonate [cytosol]

28. D-galacturonate transport via proton symport, reversible
   D-Galacturonate [extracellular space] + H+ [extracellular space] -> D-Galacturonate [cytosol] + H+ [cytosol]
   Genes: k141_68_17
   MetaNetX MNXR100020

29. D galactose transport in via proton symport
   D-Galactose [extracellular space] + H+ [extracellular space] -> D-Galactose [cytosol] + H+ [cytosol]
   Genes: k141_59_205
   Rhea 29019, 29020; MetaNetX MNXR100026

30. D-glucosamine transport via PEP:Pyr PTS
   D-Glucosamine [extracellular space] + Phosphoenolpyruvate [cytosol] -> D-Glucosamine 6-phosphate [cytosol] + Pyruvate [cytosol]
   Genes: k141_44_62
   MetaNetX MNXR100034

31. D-glucuronate transport via proton symport, reversible
   D-Glucuronate [extracellular space] + H+ [extracellular space] -> D-Glucuronate [cytosol] + H+ [cytosol]
   Genes: k141_68_149 or k141_68_17
   Rhea 28955, 28956; MetaNetX MNXR100234

32. D-glucose transport via PEP:Pyr PTS
   D-Glucose [extracellular space] + Phosphoenolpyruvate [cytosol] -> D-Glucose 6-phosphate [cytosol] + Pyruvate [cytosol]
   Genes: k141_44_62
   MetaNetX MNXR100237

33. L-glutamine transport via ABC system, EC 3.6.3.21
   ATP [cytosol] + L-Glutamine [extracellular space] + H2O [cytosol] -> ADP [cytosol] + L-Glutamine [cytosol] + H+ [cytosol] + Phosphate [cytosol]
   Genes: k141_33_131 or k141_34_29 or k141_37_16 or k141_49_202 or k141_51_161
   Rhea 29895, 29896; MetaNetX MNXR100258

34. Glucan transport via ATP transporter
   ATP [cytosol] + Beta-1,3/1,4-glucan (Barley, n=6, Glc beta1->3,4 Glc) [extracellular space] + H2O [cytosol] -> ADP [cytosol] + Beta-1,3/1,4-glucan (Barley, n=6, Glc beta1->3,4 Glc) [cytosol] + H+ [cytosol] + Phosphate [cytosol]
   MetaNetX MNXR100279

35. Glucan transport via ATP transporter
   ATP [cytosol] + Beta-1,3/1,4-glucan (Barley, n=4, Glc beta1->3,4 Glc) [extracellular space] + H2O [cytosol] -> ADP [cytosol] + Beta-1,3/1,4-glucan (Barley, n=4, Glc beta1->3,4 Glc) [cytosol] + H+ [cytosol] + Phosphate [cytosol]
   MetaNetX MNXR100280

36. L-glutamate transport via ABC system, EC 3.6.3.21
   ATP [cytosol] + L-Glutamate [extracellular space] + H2O [cytosol] -> ADP [cytosol] + L-Glutamate [cytosol] + H+ [cytosol] + Phosphate [cytosol]
   Genes: k141_33_131 or k141_34_29 or k141_51_161
   Rhea 29035, 29036; MetaNetX MNXR100299

37. Glycerol 3 phosphate transport in via proton symport
   Glycerol 3-phosphate [extracellular space] + H+ [extracellular space] -> Glycerol 3-phosphate [cytosol] + H+ [cytosol]
   Genes: k141_38_11
   MetaNetX MNXR100309

38. Glycine betaine transport via ABC system
   ATP [cytosol] + Glycine betaine [extracellular space] + H2O [cytosol] -> ADP [cytosol] + Glycine betaine [cytosol] + H+ [cytosol] + Phosphate [cytosol]
   Genes: k141_33_62 or k141_38_19 or k141_59_88 or k141_9_19
   Rhea 32783, 32784; MetaNetX MNXR100314

39. Glycerol-3-phosphate : phosphate antiporter
   Glycerol 3-phosphate [extracellular space] + Phosphate [cytosol] -> Glycerol 3-phosphate [cytosol] + Phosphate [extracellular space]
   Genes: k141_38_11
   Rhea 29015, 29016; MetaNetX MNXR100321

40. Glutathione transport
   ATP [cytosol] + Reduced glutathione [extracellular space] + H2O [cytosol] -> ADP [cytosol] + Reduced glutathione [cytosol] + H+ [cytosol] + Phosphate [cytosol]
   Genes: k141_49_202 or k141_51_161

41. H2s transport (diffusion)
   Hydrogen sulfide [cytosol] <-> Hydrogen sulfide [extracellular space]
   Genes: none (spontaneous)
   MetaNetX MNXR100494

42. Hexadecanoate transport via proton symport
   H+ [periplasm] + Hexadecanoate (n-C16:0) [periplasm] -> H+ [cytosol] + Hexadecanoate (n-C16:0) [cytosol]
   MetaNetX MNXR100583

43. L-histidine transport via ABC system, EC 3.6.3.21
   ATP [cytosol] + H2O [cytosol] + L-Histidine [extracellular space] -> ADP [cytosol] + H+ [cytosol] + L-Histidine [cytosol] + Phosphate [cytosol]
   Genes: k141_33_131 or k141_34_29 or k141_38_15
   Rhea 29891, 29892; MetaNetX MNXR100644

44. L-isoleucine transport via ABC system
   ATP [cytosol] + H2O [cytosol] + L-Isoleucine [extracellular space] -> ADP [cytosol] + H+ [cytosol] + L-Isoleucine [cytosol] + Phosphate [cytosol]
   Genes: k141_33_131 or k141_34_29 or k141_9_19
   Rhea 29819, 29820; MetaNetX MNXR100821

45. Inositol transport in via ABC transport
   ATP [cytosol] + H2O [cytosol] + Myo-Inositol [extracellular space] -> ADP [cytosol] + H+ [cytosol] + Myo-Inositol [cytosol] + Phosphate [cytosol]
   Genes: k141_33_131
   MetaNetX MNXR100846

46. Inositol transport in via proton symport
   H+ [extracellular space] + Myo-Inositol [extracellular space] -> H+ [cytosol] + Myo-Inositol [cytosol]
   Genes: k141_59_205
   MetaNetX MNXR100841

47. Potassium ABC transporter, EC 3.6.3.10, 3.6.3.12
   ATP [cytosol] + H2O [cytosol] + Potassium [extracellular space] -> ADP [cytosol] + H+ [cytosol] + Potassium [cytosol] + Phosphate [cytosol]
   Genes: k141_59_197 or k141_59_198 or (k141_59_197 and k141_59_198) or (k141_59_197 and k141_59_198 and k141_59_199)
   Rhea 16777, 16778; MetaNetX MNXR100657

48. L-leucine transport via ABC system
   ATP [cytosol] + H2O [cytosol] + L-Leucine [extracellular space] -> ADP [cytosol] + H+ [cytosol] + L-Leucine [cytosol] + Phosphate [cytosol]
   Genes: k141_33_131 or k141_34_29 or k141_9_19
   Rhea 29807, 29808; MetaNetX MNXR101054

49. Laminoribiose transport via ABC-transporter
   ATP [cytosol] + H2O [cytosol] + Laminaribiose [extracellular space] -> ADP [cytosol] + H+ [cytosol] + Laminaribiose [cytosol] + Phosphate [cytosol]
   MetaNetX MNXR101099

50. Maltose transport via PEP:Pyr PTS
   Maltose [extracellular space] + Phosphoenolpyruvate [cytosol] -> Maltose 6'-phosphate [cytosol] + Pyruvate [cytosol]
   Genes: k141_44_62
   MetaNetX MNXR101363

51. Malate HNa lactate antiporter
   2 H+ [extracellular space] + L-Lactate [cytosol] + L-Malate [extracellular space] + Sodium [cytosol] -> 2 H+ [cytosol] + L-Lactate [extracellular space] + L-Malate [cytosol] + Sodium [extracellular space]
   Genes: k141_23_63
   MetaNetX MNXR101369

52. Mannotriose transport via ABC transporter
   ATP [cytosol] + H2O [cytosol] + Mannotriose (beta-1,4) [extracellular space] -> ADP [cytosol] + H+ [cytosol] + Mannotriose (beta-1,4) [cytosol] + Phosphate [cytosol]
   MetaNetX MNXR101398

53. D-mannose transport via PEP:Pyr PTS
   D-Mannose [extracellular space] + Phosphoenolpyruvate [cytosol] -> D-Mannose 6-phosphate [cytosol] + Pyruvate [cytosol]
   Genes: k141_44_62
   MetaNetX MNXR101401

54. Melibiose transport (transport mechanism unknown - evidence from biolog data)
   Melibiose [extracellular space] <-> Melibiose [cytosol]

55. D-methionine transport via ABC system
   ATP [cytosol] + H2O [cytosol] + D-Methionine [extracellular space] -> ADP [cytosol] + H+ [cytosol] + D-Methionine [cytosol] + Phosphate [cytosol]
   Genes: k141_37_16 or k141_49_202 or k141_51_161
   Rhea 29767, 29768; MetaNetX MNXR101472

56. L methionine S oxide transport via ABC system
   ATP [cytosol] + H2O [cytosol] + L Methionine S oxide [extracellular space] -> ADP [cytosol] + H+ [cytosol] + L Methionine S oxide [cytosol] + Phosphate [cytosol]
   Genes: k141_37_16 or k141_49_202
   MetaNetX MNXR101482

57. L-methionine transport via ABC system
   ATP [cytosol] + H2O [cytosol] + L-Methionine [extracellular space] -> ADP [cytosol] + H+ [cytosol] + L-Methionine [cytosol] + Phosphate [cytosol]
   Genes: k141_33_131 or k141_34_29 or k141_37_16 or k141_49_202 or k141_51_161
   Rhea 29779, 29780; MetaNetX MNXR101489

58. Magnesium transport in/out via permease (no H+)
   Magnesium [cytosol] <-> Magnesium [extracellular space]
   Genes: k141_33_105 or k141_58_209 or k141_9_86
   Rhea 29827, 29828; MetaNetX MNXR101507

59. Mannitol transport via PEP:Pyr PTS
   D-Mannitol [extracellular space] + Phosphoenolpyruvate [cytosol] -> D-Mannitol 1-phosphate [cytosol] + Pyruvate [cytosol]
   Genes: k141_44_60 or (k141_44_60 and k141_44_62)
   MetaNetX MNXR101677

60. Methanesulfonate transport via ABC system
   ATP [cytosol] + H2O [cytosol] + Methanesulfonate [extracellular space] -> ADP [cytosol] + H+ [cytosol] + Methanesulfonate [cytosol] + Phosphate [cytosol]
   Genes: k141_68_46
   MetaNetX MNXR101741

61. NADH: quinone oxidoreductas, NQR-type
   4 H+ [cytosol] + Sodium [cytosol] + NADH [cytosol] + Ubiquinone-8 [cytosol] -> 3 H+ [periplasm] + Sodium [periplasm] + NAD+ [cytosol] + Ubiquinol-8 [cytosol]
   Genes: k141_49_47 and k141_49_48 and k141_49_49 and k141_49_51
   MetaNetX MNXR101878

62. Sodium proton antiporter (H:NA is 2)
   2 H+ [extracellular space] + Sodium [cytosol] -> 2 H+ [cytosol] + Sodium [extracellular space]
   Genes: k141_29_37 or k141_39_42 or (k141_23_63 and k141_39_42)
   Rhea 29251, 29252; MetaNetX MNXR101915

63. Nitrate transport in via proton symport
   H+ [extracellular space] + Nitrate [extracellular space] -> H+ [cytosol] + Nitrate [cytosol]
   MetaNetX MNXR101993

64. Octadecanoate transport via proton symport
   H+ [periplasm] + Octadecanoate (n-C18:0) [periplasm] -> H+ [cytosol] + Octadecanoate (n-C18:0) [cytosol]
   MetaNetX MNXR102142

65. OXAt_1
   Oxalate [extracellular space] <-> Oxalate [cytosol]

66. Inorganic diphosphatase (sodium translocation)
   H2O [cytosol] + Sodium [cytosol] + Diphosphate [cytosol] -> H+ [cytosol] + Sodium [extracellular space] + 2 Phosphate [cytosol]
   Genes: k141_49_46
   MetaNetX MNXR103072

67. Propanoyl phosphate transport (transport mechanism unknown - evidence from biolog data)
   Propanoyl phosphate [extracellular space] <-> Propanoyl phosphate [cytosol]

68. L-proline transport via ABC system
   ATP [cytosol] + H2O [cytosol] + L-Proline [extracellular space] -> ADP [cytosol] + H+ [cytosol] + Phosphate [cytosol] + L-Proline [cytosol]
   Genes: k141_33_131 or k141_34_29 or k141_38_19 or k141_59_88 or k141_9_19
   Rhea 29815, 29816; MetaNetX MNXR103210

69. Putrescine transport via ABC system, EC 3.6.3.31
   ATP [cytosol] + H2O [cytosol] + Putrescine [extracellular space] -> ADP [cytosol] + H+ [cytosol] + Phosphate [cytosol] + Putrescine [cytosol]
   Genes: k141_38_19 or k141_44_34 or k141_49_202 or k141_49_79
   Rhea 29995, 29996; MetaNetX MNXR103338

70. Raffinose transport in via proton symport
   H+ [extracellular space] + Raffinose [extracellular space] -> H+ [cytosol] + Raffinose [cytosol]
   MetaNetX MNXR103416

71. L-serine transport via ABC system (periplasm)
   ATP [cytosol] + H2O [cytosol] + L-Serine [periplasm] -> ADP [cytosol] + H+ [cytosol] + Phosphate [cytosol] + L-Serine [cytosol]
   Genes: k141_9_19
   MetaNetX MNXR104351

72. Siderophore Mediated Iron Acquisition: Staphyloferrin B transport via ABC
   ATP [cytosol] + H2O [cytosol] + Iron bound extracellular staphyloferrin A [extracellular space] -> ADP [cytosol] + Fe2+ [cytosol] + H+ [cytosol] + Phosphate [cytosol] + Staphyloferrin A [cytosol]
   Genes: k141_5_27

73. Siderophore Mediated Iron Acquisition: Staphyloferrin A export
   ATP [cytosol] + H2O [cytosol] + Staphyloferrin A [cytosol] -> ADP [cytosol] + H+ [cytosol] + Phosphate [cytosol] + Staphyloferrin A [extracellular space]
   Genes: k141_5_27

74. Sulfate transport in via proton symport
   H+ [extracellular space] + Sulfate [extracellular space] -> H+ [cytosol] + Sulfate [cytosol]
   Genes: k141_39_55
   Rhea 28574, 28575; MetaNetX MNXR104466

75. Spermidine transport via ABC system, EC 3.6.3.31
   ATP [cytosol] + H2O [cytosol] + Spermidine [extracellular space] -> ADP [cytosol] + H+ [cytosol] + Phosphate [cytosol] + Spermidine [cytosol]
   Genes: k141_49_202 or k141_49_79
   Rhea 29999, 30000; MetaNetX MNXR104494

76. Sucrose transport via PEP:Pyr PTS
   Phosphoenolpyruvate [cytosol] + Sucrose [extracellular space] -> Pyruvate [cytosol] + Sucrose 6-phosphate [cytosol]
   Genes: k141_44_62
   MetaNetX MNXR104643

77. Sulfate transport via ABC system, EC 3.6.3.25
   ATP [cytosol] + H2O [cytosol] + Sulfate [extracellular space] -> ADP [cytosol] + H+ [cytosol] + Phosphate [cytosol] + Sulfate [cytosol]
   Genes: k141_34_29 or k141_39_55 or k141_49_202 or (k141_34_29 and k141_39_55)
   Rhea 10192, 10193; MetaNetX MNXR104655

78. D-tartrate transport (transport mechanism unknown - evidence from biolog data)
   D-tartrate [extracellular space] <-> D-tartrate [cytosol]

79. Thiamine transport via ABC system
   ATP [cytosol] + H2O [cytosol] + Thiamin [extracellular space] -> ADP [cytosol] + H+ [cytosol] + Phosphate [cytosol] + Thiamin [cytosol]
   Genes: k141_68_180
   MetaNetX MNXR138862

80. Trehalose transport via PEP:Pyr PTS, EC 2.7.1.69
   Phosphoenolpyruvate [cytosol] + Trehalose [extracellular space] -> Pyruvate [cytosol] + Alpha,alpha'-Trehalose 6-phosphate [cytosol]
   Genes: k141_44_62
   MetaNetX MNXR104931

81. Thiosulfate transport via ABC system, EC 3.6.3.25
   ATP [cytosol] + H2O [cytosol] + Thiosulfate [extracellular space] -> ADP [cytosol] + H+ [cytosol] + Phosphate [cytosol] + Thiosulfate [cytosol]
   Genes: k141_34_29 and k141_39_55
   Rhea 29871, 29872; MetaNetX MNXR104964

82. Trithionate transport
   Trithionate [extracellular space] -> Trithionate [periplasm]
   MetaNetX MNXR104975

83. L-valine transport via ABC system
   ATP [cytosol] + H2O [cytosol] + L-Valine [extracellular space] -> ADP [cytosol] + H+ [cytosol] + Phosphate [cytosol] + L-Valine [cytosol]
   Genes: k141_33_131 or k141_34_29 or k141_9_19
   Rhea 29803, 29804; MetaNetX MNXR105187

84. Xylotriose ABC transport
   ATP [cytosol] + H2O [cytosol] + Xylotriose [extracellular space] -> ADP [cytosol] + H+ [cytosol] + Phosphate [cytosol] + Xylotriose [cytosol]
   MetaNetX MNXR105250

85. Oligo-xylan ABC transport
   ATP [cytosol] + H2O [cytosol] + Xylan (4 backbone units, 1 glcur side chain) [extracellular space] -> ADP [cytosol] + H+ [cytosol] + Phosphate [cytosol] + Xylan (4 backbone units, 1 glcur side chain) [cytosol]
   MetaNetX MNXR105251

86. Xylobiose ABC transport
   ATP [cytosol] + H2O [cytosol] + Xylobiose [extracellular space] -> ADP [cytosol] + H+ [cytosol] + Phosphate [cytosol] + Xylobiose [cytosol]
   MetaNetX MNXR105252

87. D-xylose transport via ABC system
   ATP [cytosol] + H2O [cytosol] + D-Xylose [extracellular space] -> ADP [cytosol] + H+ [cytosol] + Phosphate [cytosol] + D-Xylose [cytosol]
   Genes: k141_37_16
   Rhea 29899, 29900; MetaNetX MNXR105268

88. D-xylose transport in via proton symport
   H+ [extracellular space] + D-Xylose [extracellular space] -> H+ [cytosol] + D-Xylose [cytosol]
   Genes: k141_52_19 or k141_59_205
   Rhea 28959, 28960; MetaNetX MNXR105271

89. Facilitated diffusion
   Folate [extracellular space] -> Folate [cytosol]
   MetaNetX MNXR105408

90. Acetoin transport via ABC system
   R Acetoin [extracellular space] + ATP [cytosol] + H2O [cytosol] -> R Acetoin [cytosol] + ADP [cytosol] + H+ [cytosol] + Phosphate [cytosol]
   Genes: k141_33_131 or (k141_33_131 and k141_51_163 and k141_59_88)
   MetaNetX MNXR95424

91. Acetoin efflux  via ABC system
   R Acetoin [cytosol] + ATP [cytosol] + H2O [cytosol] -> R Acetoin [extracellular space] + ADP [cytosol] + H+ [cytosol] + Phosphate [cytosol]
   Genes: k141_33_131 and k141_51_163 and k141_59_88
   MetaNetX MNXR95425

92. Cobalt (Co+2) transport via diffusion (extracellular to cytoplasm)
   Co2+ [cytosol] <-> Co2+ [extracellular space]
   Genes: k141_33_105 or k141_58_209
   Rhea 28578, 28579; MetaNetX MNXR96821

93. Cobalt transport via ABC system
   ATP [cytosol] + Co2+ [extracellular space] + H2O [cytosol] -> ADP [cytosol] + Co2+ [cytosol] + H+ [cytosol] + Phosphate [cytosol]
   Genes: k141_68_46
   Rhea 32779, 32780; MetaNetX MNXR96862

94. Copper transport via ABC system, EC 3.6.3.4
   ATP [cytosol] + Copper [extracellular space] + H2O [cytosol] -> ADP [cytosol] + Copper [cytosol] + H+ [cytosol] + Phosphate [cytosol]
   Genes: k141_59_198
   Rhea 10376, 10377; MetaNetX MNXR96952

95. Copper export via ATPase, EC 3.6.3.4
   ATP [cytosol] + Copper [cytosol] + H2O [cytosol] -> ADP [cytosol] + Copper [extracellular space] + H+ [cytosol] + Phosphate [cytosol]
   Genes: k141_59_198 or k141_59_93 or (k141_59_198 and k141_59_93)
   Rhea 10376, 10377; MetaNetX MNXR96950

96. Manganese transport via ABC system, EC 3.6.3.35
   ATP [cytosol] + H2O [cytosol] + Manganese [extracellular space] -> ADP [cytosol] + H+ [cytosol] + Manganese [cytosol] + Phosphate [cytosol]
   Genes: k141_68_203 or k141_68_237 or (k141_49_79 and k141_68_143) or (k141_68_143 and k141_68_202 and k141_68_203)
   Rhea 17365, 17366; MetaNetX MNXR101680

97. Mn2t
   2 H+ [extracellular space] + Manganese [cytosol] -> 2 H+ [cytosol] + Manganese [extracellular space]
   Genes: k141_82_2

98. Manganese transport in via proton symport
   H+ [extracellular space] + Manganese [extracellular space] -> H+ [cytosol] + Manganese [cytosol]
   Genes: k141_82_2
   Rhea 29007, 29008; MetaNetX MNXR101681

99. Molybdate transport via ABC system, EC 3.6.3.29
   ATP [cytosol] + H2O [cytosol] + Molybdate [extracellular space] -> ADP [cytosol] + H+ [cytosol] + Molybdate [cytosol] + Phosphate [cytosol]
   Genes: k141_34_29 or k141_59_272 or k141_60_6
   Rhea 22020, 22021; MetaNetX MNXR101689

100. T06232b, EC 3.6.3.29
   ATP [cytosol] + H2O [cytosol] + Molybdate [cytosol] -> ADP [cytosol] + H+ [cytosol] + Molybdate [extracellular space] + Phosphate [cytosol]
   Genes: k141_60_6

101. Nickel transport via ABC system, EC 3.6.3.24
   ATP [cytosol] + H2O [cytosol] + Nickel [extracellular space] -> ADP [cytosol] + H+ [cytosol] + Nickel [cytosol] + Phosphate [cytosol]
   Genes: k141_51_161
   Rhea 15557, 15558; MetaNetX MNXR101959

102. Nickel transport in/out via permease(noH+)
   Nickel [cytosol] <-> Nickel [extracellular space]
   Genes: k141_33_105
   Rhea 29831, 29832; MetaNetX MNXR101958

103. Zinc transport out via antiport
   H+ [extracellular space] + Potassium [extracellular space] + Zinc [cytosol] -> H+ [cytosol] + Potassium [cytosol] + Zinc [extracellular space]
   Genes: k141_59_34
   MetaNetX MNXR105279

104. Zinc transport via ABC system, EC 3.6.3.5
   ATP [cytosol] + H2O [cytosol] + Zinc [extracellular space] -> ADP [cytosol] + H+ [cytosol] + Phosphate [cytosol] + Zinc [cytosol]
   Genes: k141_68_143 or k141_68_203 or (k141_68_143 and k141_68_203) or (k141_68_143 and k141_68_202 and k141_68_203)
   Rhea 29795, 29796; MetaNetX MNXR105281

Subsystem: Transport